One subsystem of miBC2022_Pumilibacter_muris_CLA_AA_M08-draft (thh32/MiMiC2), a genome-scale metabolic model of an organism or community that the file does not name: 4 reactions and 2 genes.

- H2O + L-Methionine -> NH3 + MTTL + 2-Oxobutyrate in the cytosol. L-methionine methanethiol-lyase (deaminating;2-oxobutanoate-forming) (EC 4.4.1.11), encoded by NODE_1_length_542186_cov_348.989008_74964_76235.
- H2O + Selenomethionine <-> NH3 + 2-Oxobutyrate + Methaneselenol in the cytosol. Selenomethionine methanethiol-lyase (deaminating) (EC 4.4.1.1, 4.2.1.15), encoded by NODE_1_length_542186_cov_348.989008_74985_76238.
- L-Methionine <-> MTTL + 2-Aminobut-2-enoate in the cytosol. L-methionine methanethiol-lyase (EC 4.4.1.11), encoded by NODE_1_length_542186_cov_348.989008_74964_76235.
- H2O + 2-Aminobut-2-enoate -> NH3 + 2-Oxobutyrate in the cytosol. 2-Aminobut-2-enoate aminohydrolase (spontaneous) (EC 4.4.1.1, 4.2.1.15), encoded by NODE_1_length_542186_cov_348.989008_74985_76238.

Subsystem: dimethyl sulfide biosynthesis from methionine